AGORA2 Enterococcus faecium TC 6, a genome-scale metabolic model of Enterococcus faecium TC 6: subsystems with one or two reactions

Chlorocyclohexane and chlorobenzene degradation
1. 2-chloro-2,5-dihydro-5-oxofuran-2-acetate lyase (decyclizing) (2CLDHOFAL)
   2-Chloro-cis,cis-muconate + H+ ⇌ Hydrochloric Acid + trans-4-Carboxymethylenebut-2-en-4-olide  (cytosol)
   Genes: WP_002318121.1 or WP_002319742.1
2. (2R)-2-chloro-2,5-dihydro-5-oxofuran-2-acetate lyase (ring-opening) (2RCDHOFAL)
   2-Chloro-2,5-dihydro-5-oxofuran-2-acetate ⇌ 3-Chloro-cis,cis-muconate + H+  (cytosol)
   Genes: WP_002318121.1 or WP_002319742.1

Benzoate degradation
1. 4-oxalocrotonate tautomerase (2HMCOXT), EC 5.3.2.6
   2-Hydroxymuconate ⇌ 4-Oxalocrotonate  (cytosol)
   Genes: E6A31_RS04380 [WP_002287649.1] or EFZG_RS17965
2. 4-carboxymuconolactone decarboxylase (CMLDC), EC 4.1.1.44
   2-Carboxy-2,5-dihydro-5-oxofuran-2-acetate + H+ → 5-Oxo-4,5-dihydrofuran-2-acetate + CO2  (cytosol)
   Genes: WP_002296337.1 or EFZG_RS10900

Aminobenzoate degradation
1. 4-Nitrophenyl phosphate phosphohydrolase (4NTPPH2), EC 3.1.3.1, 3.1.3.2, 3.1.3.41
   4-nitrophenyl phosphate(2-) + H2O → H+ + phosphate + 4-Hydroxynitrobenzene, p-Nitrophenol  (cytosol)
   Genes: WP_002288584.1
2. Aryl dialkyl phosphate hydrolase (ADAPH)
   Aryl dialkyl phosphate + H2O ⇌ Dialkyl phosphate + H+ + Phenol  (cytosol)
   Genes: WP_002317791.1 or EFZG_RS15220

Methane metabolism
1. 6-phospho-3-hexuloisomerase (6P3HXI), EC 5.3.1.27
   D-arabino-6-Phospho-hex-3-ulose ⇌ D-Fructose 6-phosphate  (cytosol)
   Genes: (EFZG_RS14235 or WP_002300842.1) or (EFZG_RS20400 or WP_002299156.1)

Butanoate metabolism
1. acetolactate decarboxylase (ACLDC), EC 4.1.1.5
   (S)-2-Acetolactate + H+ → (R)-Acetoin + CO2  (cytosol)
   Genes: EFZG_RS10780
2. acetoin dehydrogenase complex (ACTNDH), EC 2.3.1.190
   (R)-Acetoin + CoA + NAD+ ⇌ Acetaldehyde + Acetyl-CoA + H+ + NADH  (cytosol)

Phosphonate and phosphinate metabolism
1. 2 aminoethylphosphonate pyruvate transaminase (AEPPT), EC 2.6.1.37
   (2-Aminoethyl)phosphonate + Pyruvate → L-alanine + Phosphonoacetaldehyde  (cytosol)
   Genes: EFZG_RS15215

Zeatin biosynthesis
1. O-Acetyl-L-serine acetate-lyase (adding N6-substituted adenine) (ASAL)
   O-Acetyl-L-serine + trans-Zeatin ⇌ Acetate + H+ + Lupinate  (cytosol)
   Genes: WP_002317641.1

Atrazine degradation
1. biuret amidohydrolase (BUAMDH)
   Biuret + H2O ⇌ Allophanate + Ammonium  (cytosol)
   Genes: def [WP_002287369.1] or def [WP_002289284.1] or EFZG_RS09950 or EFZG_RS07755
2. Biuret amidohydrolase (BURTADH)
   Biuret + H2O + H+ ⇌ CO2 + Ammonium + Urea  (cytosol)
   Genes: def [WP_002287369.1] or EFZG_RS07755 or def [WP_002289284.1] or EFZG_RS09950

C5-branched dibasic acid metabolism
1. (3S)-citryl-CoA oxaloacetate-lyase (acetyl-CoA-forming) (CCOAOAAL)
   (3S)-Citryl-CoA ⇌ Acetyl-CoA + H+ + Oxaloacetate  (cytosol)
   Genes: mltG [WP_002295410.1]
2. methyloxaloacetate carboxy-lyase (2-oxobutanoate-forming) (MOACL)
   2-Oxobutanoate + CO2 ⇌ H+ + Methyloxaloacetate  (cytosol)
   Genes: EFZG_RS10295 or WP_002298303.1

Toluene degradation
1. 4-Carboxymethyl-4-methylbut-2-en-1,4-olide methylmutase (CMMBMM)
   4-Methylmuconolactone ⇌ 3-Methylmuconolactone  (cytosol)
   Genes: purE [WP_002303771.1]

Heme synthesis
1. Coproporphyrinogen Oxidase (O2 Required) (CPPPGO), EC 1.3.3.3
   Coproporphyrinogen III + 2 H+ + O2 → 2 CO2 + 2 H2O + Protoporphyrinogen IX  (cytosol)
   Genes: EFZG_RS11565

Heparan sulfate degradation
1. B-galactosidase (Lactulose) (GALASE_LACTL)
   H2O + Lactulose → D-Fructose + D-Galactose  (cytosol)
   Genes: 565666.3.975_13.peg or 565666.3.976_14.peg

Geraniol degradation
1. geranyl-diphosphate diphosphate-lyase [(3R)-linalool-forming] (GDPDPL)
   Geranyl diphosphate + H2O ⇌ (3R)-Linalool + Diphosphate  (cytosol)
   Genes: EFZG_RS15610 or WP_002291069.1
2. geranial:NAD+ oxidoreductase (GRNLOR)
   H2O + NAD+ + trans-Citral ⇌ Geranic acid + 2 H+ + NADH  (cytosol)
   Genes: E6A31_RS02070 [WP_002286873.1] or EFZG_RS15135

tRNA Charging
1. Glutamyl-tRNA synthetase (GLUTRS), EC 6.1.1.17
   ATP + L-glutamate + tRNA (Glu) → AMP + L-Glutamyl-tRNA(Glu) + Diphosphate  (cytosol)
   Genes: EFZG_RS07580

Glycosphingolipid metabolism
1. Beta-Galactosidase (HMR_0819), EC 3.2.1.23
   gibberellin A1(1-) + H2O → GA2 + D-Galactose  (cytosol)
   Genes: E6A31_RS07475 [WP_002289516.1] or EFZG_RS07350

Arachidonic acid metabolism
1. Glutathione Peroxidase (HMR_0960), EC 1.11.1.9
   5(S)-HPETE(1-) + 2 Reduced glutathione → 5(S)-HETE + Oxidized glutathione + H2O  (cytosol)
   Genes: E6A31_RS02015 [WP_002289440.1]

Biosynthesis of siderophore group nonribosomal peptides
1. isochorismatase (ICHORT), EC 3.3.2.1
   H2O + Isochorismate → 2,3-Dihydro-2,3-dihydroxybenzoate + Pyruvate  (cytosol)
   Genes: EFZG_RS14970 or WP_002298485.1 or WP_002298881.1 or WP_002300333.1

Histone phosphorylation
1. [Protein]-L-serine epimerase (LSERE)
   Protein serine ⇌ [Protein]-D-serine  (cytosol)
   Genes: EFZG_RS13270 or racE [WP_002317207.1]
2. ATP:protein-L-histidine N(pi)-phosphotransferase (PHPT)
   ATP + Protein histidine → ADP + H+ + Protein N-pros-phosphohistidine  (cytosol)
   Genes: EFZG_RS19105 or E6A31_RS11830 [WP_002286171.1]

Limonene and pinene degradation
1. cis-2-Methyl-5-isopropylhexa-2,5-dienal dehydrogenase (MIPHDDH)
   cis-2-Methyl-5-isopropylhexa-2,5-dienal + H2O + NAD+ ⇌ cis-2-Methyl-5-isopropylhexa-2,5-dienoic acid + 2 H+ + NADH  (cytosol)
   Genes: E6A31_RS02070 [WP_002286873.1] or EFZG_RS15135
2. trans-2-Methyl-5-isopropylhexa-2,5-dienal dehydrogenase (TMIPHDH)
   H2O + NAD+ + trans-2-Methyl-5-isopropylhexa-2,5-dienal ⇌ 2 H+ + NADH + trans-2-Methyl-5-isopropylhexa-2,5-dienoic acid  (cytosol)
   Genes: EFZG_RS15135 or E6A31_RS02070 [WP_002286873.1]

Unassigned
1. Oxaloacetate Decarboxylase (OAADC), EC 1.1.1.38, 1.1.1.40, 4.1.1.-, 4.1.1.3
   H+ + Oxaloacetate → CO2 + Pyruvate  (cytosol)
   Genes: EFZG_RS10295 or WP_002298303.1
2. ATP:(R)-Glycerate 3-Phosphotransferase Ec:2.7.1.31 (r0339)
   ATP + D-glycerate → 3-Phospho-D-glycerate + ADP + H+  (cytosol)
   Genes: WP_002318025.1 or EFZG_RS14030 or EFZG_RS18575

Cyanoamino acid metabolism
1. (Z)-phenylacetaldehyde-oxime hydro-lyase (PACALDOHL)
   (Z)-Phenylacetaldehyde oxime ⇌ Benzyl cyanide + H2O  (cytosol)
   Genes: WP_002294207.1 or EFZG_RS10055

Aminophosphonate metabolism
1. phosphonoacetaldehyde hydrolase (PACTH), EC 3.11.1.1
   H2O + Phosphonoacetaldehyde → Acetaldehyde + phosphate  (cytosol)
   Genes: WP_002317791.1 or EFZG_RS15220

Oxidative phosphorylation
1. Inorganic Diphosphatase (PPA), EC 3.6.1.1
   H2O + Diphosphate → H+ + 2 phosphate  (cytosol)
   Genes: EFZG_RS12620 or E6A31_RS05330 [WP_002289263.1]

Porphyrin and chlorophyll metabolism
1. pheophorbide-a hydrolase (decarboxylating) (PPAH)
   H2O + Pheophorbide a ⇌ CO2 + methanol + Pyropheophorbide a  (cytosol)
   Genes: EFZG_RS10575 or WP_002297747.1

Lipoate metabolism
1. RE1944 (RE1944C), EC 2.3.1.65
   ATP + Lipoate ⇌ lipoyl-AMP(1-) + Diphosphate  (cytosol)
   Genes: EFZG_RS11325

Isoquinoline alkaloid biosynthesis
1. (R)-reticuline:NADP+ oxidoreductase (RTCLNOR)
   1,2-Dehydroreticulinium + NADPH ⇌ NADP+ + (R)-Reticuline  (cytosol)
   Genes: WP_002288856.1 or E6A31_RS08320 [WP_002293714.1]

Carbon fixation in photosynthetic organisms
1. Sedoheptulose 1,7-bisphosphate 1-phosphohydrolase (S17BPH)
   H2O + Sedoheptulose 1,7-bisphosphate → phosphate + Sedoheptulose 7-phosphate  (cytosol)
   Genes: EFZG_RS07285

ROS detoxification
1. Superoxide Dismutase (SPODM), EC 1.15.1.1
   2 H+ + 2 superoxide → Hydrogen peroxide + O2  (cytosol)
   Genes: EFZG_RS18195
2. hydrogen peroxide reductase (thioredoxin) (THIORDXi), EC 1.11.1.7
   Hydrogen peroxide + Reduced thioredoxin → 2 H2O + Oxidized thioredoxin  (cytosol)
   Genes: WP_002287818.1 or EFZG_RS16980

Tetrahydrobiopterin metabolism
1. Tetrahydrobiopterin-4A-Carbinolamine Dehydratase (THBPT4ACAMDASE)
   4a-hydroxytetrahydrobiopterin → 6,7-dihydrobiopterin + H2O  (cytosol)
   Genes: WP_002288608.1

Taurine and hypotaurine metabolism
1. Hypotaurine:NAD+ Oxidoreductase (r0381)
   H2O + Hypotaurine + NAD+ ⇌ H+ + NADH + Taurine  (cytosol)
   Genes: WP_002299388.1

CoA catabolism
1. ATP:Pantothenate 4-Phosphotransferase (r0679), EC 2.7.1.33
   N-[(R)-pantothenoyl]-L-cysteinate + ATP ⇌ N-((R)-4-Phosphopantothenoyl)-L-cysteine + ADP + H+  (cytosol)
   Genes: EFZG_RS09345

Bile acid synthesis
1. Alcohol Dehydrogenase Bile Acid Biosynthesis (r0739)
   NAD+ + 5beta-cholestane-3alpha,7alpha,26-triol ⇌ H+ + NADH + 3alpha,7alpha-dihydroxy-5beta-cholestan-26-al  (cytosol)
   Genes: WP_002298358.1 or E6A31_RS13330 [WP_002288131.1] or WP_002299903.1 or EFZG_RS10195 or EFZG_RS15740